# Cardiolipin Biosynthesis CL(i-14:0/a-13:0/a-21:0/i-15:0) (SMP0060911, PW061861)

Organism: Homo sapiens
Category: Disease

## Reactions and transport
1. NADH + Dihydroxyacetone phosphate + Hydrogen Ion => NAD + Glycerol 3-phosphate; catalyst: Glycerol-3-phosphate dehydrogenase [NAD(+)], cytoplasmic (GPD1)
2. Isotetradecanoyl-CoA + Glycerol 3-phosphate => Coenzyme A + LPA(i-14:0/0:0); catalyst: Glycerol-3-phosphate acyltransferase 1, mitochondrial (GPAM)
3. LPA(i-14:0/0:0) + Anteisotridecanoyl-CoA => Coenzyme A + PA(i-14:0/a-13:0); catalyst: 1-acyl-sn-glycerol-3-phosphate acyltransferase epsilon (AGPAT5)
4. Cytidine triphosphate + PA(i-14:0/a-13:0) => CDP-DG(i-14:0/a-13:0) + Pyrophosphate; catalyst: Phosphatidate cytidylyltransferase 2 (CDS2); EC 2.7.7.41
5. CDP-DG(i-14:0/a-13:0) + Glycerol 3-phosphate => Cytidine monophosphate + PGP(i-14:0/a-13:0); catalyst: CDP-diacylglycerol--glycerol-3-phosphate 3-phosphatidyltransferase, mitochondrial (PGS1); EC 2.7.8.5
6. Water + PGP(i-14:0/a-13:0) => PG(i-14:0/a-13:0) + Phosphate; catalyst: Phosphatidylglycerophosphatase and protein-tyrosine phosphatase 1 (PTPMT1)
7. PG(i-14:0/a-13:0) + CDP-DG(a-21:0/i-15:0) => Cytidine monophosphate + CL(i-14:0/a-13:0/a-21:0/i-15:0); catalyst: Cardiolipin synthase (CRLS1)

## Linked pathways
Glycolysis via Dihydroxyacetone phosphate

## Proteins
Phosphatidate cytidylyltransferase 2 (CDS2, O95674); Cardiolipin synthase (CRLS1, Q9UJA2); CDP-diacylglycerol--glycerol-3-phosphate 3-phosphatidyltransferase, mitochondrial (PGS1, Q32NB8); Glycerol-3-phosphate acyltransferase 1, mitochondrial (GPAM, Q9HCL2); Glycerol-3-phosphate dehydrogenase [NAD(+)], cytoplasmic (GPD1, P21695); Phosphatidylglycerophosphatase and protein-tyrosine phosphatase 1 (PTPMT1, Q8WUK0); 1-acyl-sn-glycerol-3-phosphate acyltransferase epsilon (AGPAT5, Q9NUQ2)

## Metabolites
Anteisotridecanoyl-CoA; CDP-DG(a-21:0/i-15:0); CDP-DG(i-14:0/a-13:0); CL(i-14:0/a-13:0/a-21:0/i-15:0); Coenzyme A; Cytidine monophosphate; Cytidine triphosphate; Dihydroxyacetone phosphate; Glycerol 3-phosphate; Hydrogen Ion; Isotetradecanoyl-CoA; LPA(i-14:0/0:0); NAD; NADH; PA(i-14:0/a-13:0); PG(i-14:0/a-13:0); PGP(i-14:0/a-13:0); Phosphate; Pyrophosphate; Water

## Description
Cardiolipin (CL) is an important component of the inner mitochondrial membrane where it constitutes about 20% of the total lipid composition. It is essential for the optimal function of numerous enzymes that are involved in mitochondrial energy metabolism. (Wikipedia) Cardiolipin biosynthesis occurs mainly in the mitochondria, but there also exists an alternative synthesis route for CDP-diacylglycerol that takes place in the endoplasmic reticulum. This second route may supplement this pathway. All membrane-localized enzymes are coloured dark green in the image. First, dihydroxyacetone phosphate (or glycerone phosphate) from glycolysis is used by the cytosolic enzyme glycerol-3-phosphate dehydrogenase [NAD(+)] to synthesize sn-glycerol 3-phosphate. Second, the mitochondrial outer membrane enzyme glycerol-3-phosphate acyltransferase esterifies an acyl-group to the sn-1 position of sn-glycerol 3-phosphate to form 1-acyl-sn-glycerol 3-phosphate (lysophosphatidic acid or LPA). Third, the enzyme 1-acyl-sn-glycerol-3-phosphate acyltransferase converts LPA into phosphatidic acid (PA or 1,2-diacyl-sn-glycerol 3-phosphate) by esterifying an acyl-group to the sn-2 position of the glycerol backbone. PA is then transferred to the inner mitochondrial membrane to continue cardiolipin synthesis. Fourth, magnesium-dependent phosphatidate cytidylyltransferase catalyzes the conversion of PA into CDP-diacylglycerol. Fifth, CDP-diacylglycerol--glycerol-3-phosphate 3-phosphatidyltransferase synthesizes phosphatidylglycerophosphate (PGP). Sixth, phosphatidylglycerophosphatase and protein-tyrosine phosphatase dephosphorylates PGP to form phosphatidylglycerol (PG). Last, cardiolipin synthase catalyzes the synthesis of cardiolipin by transferring a phosphatidyl group from a second CDP-diacylglycerol to PG. It requires a divalent metal cation cofactor. Newly synthesized cardiolipins undergo remodeling, a process carried out by the enzyme tafazzin. A mutated tafazzin gene disrupts this post-synthetic remodeling and causes Barth syndrome (BTHS), an X-linked human disease (PMID: 16973164). BTHS patients seem to lack acyl specificity and consequently, many potential cardiolipin species can exist (PMID: 16226238).

## References
PMID 16678169, PMID 21173190, PMID 22409430, PMID 18238778, PMID 16460752, PMID 24549054, PMID 7772607, PMID 14702039, PMID 17974005